Generated by homology with MetaCyc database (JunGeng/Microbiota-D3): pyrimidine deoxyribonucleotides de novo biosynthesis II
Organism: Phocaeicola plebeius DSM 17135
3 reactions and 4 genes.

- dUTP + H2O -> dUMP + diphosphate + H+ in the system. dUTP diphosphatase;dUTP pyrophosphohydrolase;deoxyuridine 5'-triphosphate nucleotidohydrolase;deoxyuridine triphosphatase (EC 3.6.1.23, 3.6.1.9), encoded by dut [WP_007559946.1]. Rhea 10249; KEGG R02100.
- dUMP + (-)CH2H4folate -> DIHYDROFOLATE-GLU-N + dTMP in the system. dTMP synthase;thymidylate synthase;5,10-methylenetetrahydrofolate:dUMP C-methyltransferase (EC 2.1.1.45), encoded by BACPLE_RS14455 [WP_007563267.1]. Rhea 12105; KEGG R02101.
- ATP + dTDP -> ADP + dTTP in the system. dTDP kinase (EC 2.7.4.6), encoded by BACPLE_RS05720 [WP_007559755.1] or ndk [WP_007564057.1]. Rhea 27683; KEGG R02093.

Genes: dut, BACPLE_RS05720, ndk, BACPLE_RS14455